SRR9205933.asm1 (Gibbons-Lab/2021_microbiome_course_data): Tyrosine, Tryptophan, and Phenylalanine Metabolism
Organism: an organism or community that the file does not name
21 reactions and 27 genes.
The model file names no subsystems; reactions are grouped by the subsystem or pathway that their identifiers have in BiGG, VMH, KEGG or MetaCyc, so a group may be only a fragment of its pathway.

reaction | equation | compartment | EC | gene rule | PMID
DDPA: 3-deoxy-D-arabino-heptulosonate 7-phosphate synthetase | D-Erythrose 4-phosphate + H2O + Phosphoenolpyruvate → 2-Dehydro-3-deoxy-D-arabino-heptonate 7-phosphate + Phosphate | cytosol | 2.5.1.54 | k141_74_19 | -
DHQS: 3-dehydroquinate synthase | 2-Dehydro-3-deoxy-D-arabino-heptonate 7-phosphate → 3-Dehydroquinate + Phosphate | cytosol | 4.2.3.4 | k141_15_20 | -
DHQTi: 3-dehydroquinate dehydratase, irreversible | 3-Dehydroquinate → 3-Dehydroshikimate + H2O | cytosol | 4.2.1.10 | k141_15_20 or k141_46_25 or k141_48_282 | -
SHK3Dr: Shikimate dehydrogenase | 3-Dehydroshikimate + H+ + NADPH ⇌ NADP+ + Shikimate | cytosol | 1.1.1.25, 1.1.1.282 | k141_13_83 or k141_15_20 | -
SHKK: Shikimate kinase | ATP + Shikimate → ADP + H+ + Shikimate 5-phosphate | cytosol | 2.7.1.71 | k141_15_20 or k141_71_102 | -
PSCVT: 3-phosphoshikimate 1-carboxyvinyltransferase | Phosphoenolpyruvate + Shikimate 5-phosphate ⇌ 5-O-(1-Carboxyvinyl)-3-phosphoshikimate + Phosphate | cytosol | 2.5.1.19 | k141_15_14 or k141_15_20 | -
CHORS: Chorismate synthase | 5-O-(1-Carboxyvinyl)-3-phosphoshikimate → Chorismate + Phosphate | cytosol | 4.2.3.5 | k141_69_48 | -
ANS: Anthranilate synthase | Chorismate + L-Glutamine → Anthranilate + L-Glutamate + H+ + Pyruvate | cytosol | 4.1.3.27 | k141_31_17 or k141_31_18 or (k141_31_17 and k141_31_18) or (k141_31_17 and k141_31_19) or (k141_31_17 and k141_31_20) | -
ANPRT: Anthranilate phosphoribosyltransferase | Anthranilate + 5-Phospho-alpha-D-ribose 1-diphosphate → Diphosphate + N-(5-Phospho-D-ribosyl)anthranilate | cytosol | 2.4.2.18 | k141_31_17 or k141_31_18 or k141_31_19 | -
PRAIi: Phosphoribosylanthranilate isomerase (irreversible) | N-(5-Phospho-D-ribosyl)anthranilate → 1-(2-Carboxyphenylamino)-1-deoxy-D-ribulose 5-phosphate | cytosol | 5.3.1.24 | k141_31_20 or k141_31_21 or k141_42_24 | -
IGPS: Indole-3-glycerol-phosphate synthase | 1-(2-Carboxyphenylamino)-1-deoxy-D-ribulose 5-phosphate + H+ → C'-(3-Indolyl)-glycerol 3-phosphate + CO2 + H2O | cytosol | 4.1.1.48 | k141_31_20 | -
TRPS1: Tryptophan synthase (indoleglycerol phosphate) | C'-(3-Indolyl)-glycerol 3-phosphate + L-Serine → Glyceraldehyde 3-phosphate + H2O + L-Tryptophan | cytosol | 4.2.1.20 | k141_31_16 or k141_31_22 or (k141_31_16 and k141_31_22) or (k141_31_22 and k141_46_68) or (k141_31_16 and k141_31_22 and k141_46_68) | -
TRPAS2: Tryptophanase (L-tryptophan) | H2O + L-Tryptophan ⇌ Indole + Ammonium + Pyruvate | cytosol | 4.1.99.1 | k141_20_19 | -
TRPS2: Tryptophan synthase (indole) | Indole + L-Serine → H2O + L-Tryptophan | cytosol | 4.2.1.122, 4.2.1.20 | k141_31_16 or k141_46_68 or (k141_31_16 and k141_31_22) | -
TRPS3: Tryptophan synthase (indoleglycerol phosphate) | C'-(3-Indolyl)-glycerol 3-phosphate → Glyceraldehyde 3-phosphate + Indole | cytosol | 4.1.2.8, 4.2.1.20 | k141_31_16 or k141_31_22 or (k141_31_16 and k141_31_22) | -
PHETA1: Phenylalanine transaminase | 2-Oxoglutarate + L-Phenylalanine ⇌ L-Glutamate + Phenylpyruvate | cytosol | 2.6.1.1, 2.6.1.5, 2.6.1.57, 2.6.1.9 | k141_16_16 or k141_20_34 or k141_30_48 or k141_41_85 or k141_60_77 or (k141_31_3 and k141_71_116) | -
TYRTA: Tyrosine transaminase | 2-Oxoglutarate + L-Tyrosine ⇌ 3-(4-Hydroxyphenyl)pyruvate + L-Glutamate | cytosol | 2.6.1.1, 2.6.1.5, 2.6.1.57, 2.6.1.9 | k141_16_16 or k141_20_34 or k141_30_48 or k141_41_85 or k141_60_77 or (k141_31_3 and k141_71_116) | -
TYRTAi: Tyrosine transaminase  irreversible | 3-(4-Hydroxyphenyl)pyruvate + L-Glutamate → 2-Oxoglutarate + L-Tyrosine | cytosol | 2.6.1.1, 2.6.1.5, 2.6.1.57, 2.6.1.9 | k141_30_48 or k141_60_77 | -
CHORM: Chorismate mutase | Chorismate → Prephenate | cytosol | 5.4.99.5 | k141_74_18 or k141_74_19 or k141_74_21 | -
PPND: Prephenate dehydrogenase | NAD+ + Prephenate → 3-(4-Hydroxyphenyl)pyruvate + CO2 + NADH | cytosol | 1.3.1.12 | k141_74_18 | -
PPNDH: Prephenate dehydratase | H+ + Prephenate → CO2 + H2O + Phenylpyruvate | cytosol | 4.2.1.51, 4.2.1.91 | k141_74_21 | -